Lactobacillus fermentum strain MTCC 25067 (Tjmoutinho/Lactobacillus): Retinol metabolism
Organism: Limosilactobacillus fermentum
4 reactions and 6 genes.
The model file names no subsystems; reactions are grouped by the subsystem or pathway that their identifiers have in BiGG, VMH, KEGG or MetaCyc, so a group may be only a fragment of its pathway.

1. Palmitoyl-CoA:retinol O-acyltransferase, EC 2.3.1.76
   Palmitoyl-CoA + Retinol ⇌ CoA + Retinol palmitate  (cytosol)
   Genes: 1613_._155_._peg_._420

2. Acyl-CoA:retinol O-acyltransferase, EC 2.3.1.76
   Retinol + Acyl-CoA ⇌ CoA + H+ + Retinyl ester  (cytosol)
   Genes: 1613_._155_._peg_._420

3. Retinol:NAD+ oxidoreductase, EC 1.1.1.1, 1.1.1.105
   NAD + Retinol ⇌ NADH + H+ + Retinal  (cytosol)
   Genes: 1613_._155_._peg_._1696 or 1613_._155_._peg_._1756 or 1613_._155_._peg_._197 or 1613_._155_._peg_._314 or 1613_._155_._peg_._850

4. Palmitoyl-CoA:retinol O-acyltransferase, EC 2.3.1.76
   Palmitoyl-CoA + 11-cis-Retinol ⇌ CoA + 11-cis-Retinyl palmitate  (cytosol)
   Genes: 1613_._155_._peg_._420